One carbon pool by folate in an organism or community that the file does not name
Subsystem of TBepi2754_SEED_model (celawson87/reverseEcology), a genome-scale metabolic model of an organism or community that the file does not name. It holds 6 reactions and 5 genes.
The model file names no subsystems; reactions are grouped by the subsystem or pathway that their identifiers have in BiGG, VMH, KEGG or MetaCyc, so a group may be only a fragment of its pathway.

1. 5-methyltetrahydrofolate:NADP+ oxidoreductase (rxn00910_c0), EC 1.7.99.5
   NADP + 5-Methyltetrahydrofolate <-> H+ + 5-10-Methylenetetrahydrofolate + NADPH  (cytosol_0)
   Genes: kb|g.261652.CDS.492 or kb|g.261652.CDS.1021

2. 5-methyltetrahydrofolate:NAD+ oxidoreductase (rxn04954_c0), EC 1.5.1.20
   5-Methyltetrahydrofolate + NAD <-> H+ + NADH + 5-10-Methylenetetrahydrofolate  (cytosol_0)
   Genes: kb|g.261652.CDS.492 or kb|g.261652.CDS.1021

3. 5,10-methylenetetrahydrofolate:NADP+ oxidoreductase (rxn00907_c0), EC 1.5.1.5
   NADP + 5-10-Methylenetetrahydrofolate <-> 5-10-Methenyltetrahydrofolate + NADPH  (cytosol_0)
   Genes: kb|g.261652.CDS.242 and kb|g.261652.CDS.242

4. 5,10-Methenyltetrahydrofolate 5-hydrolase(decyclizing) (rxn01211_c0), EC 3.5.4.9
   H2O + 5-10-Methenyltetrahydrofolate <-> 10-Formyltetrahydrofolate + H+  (cytosol_0)
   Genes: (kb|g.261652.CDS.242 and kb|g.261652.CDS.242) or kb|g.261652.CDS.560

5. Formate:tetrahydrofolate ligase (ADP-forming) (rxn00690_c0), EC 3.5.4.9
   ATP + Tetrahydrofolate + Formate <-> 10-Formyltetrahydrofolate + Phosphate + ADP  (cytosol_0)
   Genes: kb|g.261652.CDS.560

6. 5-Formyltetrahydrofolate cyclo-ligase (ADP-forming) (rxn01653_c0), EC 6.3.3.2
   ATP + 5-Formyltetrahydrofolate -> 5-10-Methenyltetrahydrofolate + Phosphate + ADP  (cytosol_0)
   Genes: kb|g.261652.CDS.331

Genes: kb|g.261652.CDS.492, kb|g.261652.CDS.1021, kb|g.261652.CDS.560, kb|g.261652.CDS.242, kb|g.261652.CDS.331